MetaCyc:flavin biosynthesis I (bacteria and plants) in an organism or community that the file does not name
Subsystem of Model Exported from COBRA Toolbox (emilpaulitz/PCM), a genome-scale metabolic model of an organism or community that the file does not name. It holds 7 reactions and 4 genes.

1. riboflavin synthase; 2.5.1.9
   2 6,7-Dimethyl-8-(D-ribityl)lumazine + 249.794 prot_G00427 -> Riboflavin + 5-Amino-6-(1-D-ribitylamino)uracil  (chloroplast)
   Genes: ATTanz_1_2G20840

2. 5-amino-6-(5-phospho-D-ribitylamino)uracil phosphohydrolase (reversible), EC 3.1.3.104
   Orthophosphate + 2 H+, proton + 5-Amino-6-(1-D-ribitylamino)uracil + 3.51756 prot_G01077 -> H2O, water + 5-Amino-6-(5'-phospho-D-ribitylamino)uracil  (chloroplast)
   Genes: ATTanz_1_4G18680

3. GTP 7,8-8,9-dihydrolase (diphosphate-forming), EC 3.5.4.25
   4 H2O, water + Guanosine triphosphate + 0.0316705 prot_G01404 -> 2 Orthophosphate + Formate + H+, proton + 2,5-Diamino-6-(5-phospho-D-ribosylamino)pyrimidin-4(3H)-one  (chloroplast)
   Genes: ATTanz_1_5G63710

4. GTP 7,8-8,9-dihydrolase (diphosphate-forming) (reversible), EC 3.5.4.25
   2 Orthophosphate + Formate + H+, proton + 2,5-Diamino-6-(5-phospho-D-ribosylamino)pyrimidin-4(3H)-one + 0.0316705 prot_G01404 -> 4 H2O, water + Guanosine triphosphate  (chloroplast)
   Genes: ATTanz_1_5G63710

5. diaminohydroxyphosphoribosylaminopyrimidine deaminase; 3.5.4.26
   H2O, water + H+, proton + 2,5-Diamino-6-(5-phospho-D-ribosylamino)pyrimidin-4(3H)-one + 2.49694 prot_G01093 -> 5-Amino-6-(5'-phosphoribosylamino)uracil + Ammonia  (chloroplast)
   Genes: ATTanz_1_4G28010

6. aminodioxyphosphoribosylaminopyrimidine reductase; 1.1.1.193
   Nicotinamide adenine dinucleotide phosphate - reduced + H+, proton + 5-Amino-6-(5'-phosphoribosylamino)uracil + 1.68873 prot_G01093 -> Nicotinamide adenine dinucleotide phosphate + 5-Amino-6-(5'-phospho-D-ribitylamino)uracil  (chloroplast)
   Genes: ATTanz_1_4G28010

7. 5-amino-6-(5-phospho-D-ribitylamino)uracil phosphohydrolase, EC 3.1.3.104
   H2O, water + 5-Amino-6-(5'-phospho-D-ribitylamino)uracil + 3.51756 prot_G01077 -> Orthophosphate + 2 H+, proton + 5-Amino-6-(1-D-ribitylamino)uracil  (chloroplast)
   Genes: ATTanz_1_4G18680